One subsystem of MAG9 (Sahak212/metabolic_models), a genome-scale metabolic model of an organism or community that the file does not name: 4 reactions and 1 gene.

1. acetyl-CoA:L-serine O-acetyltransferase, EC 2.3.1.30
   Acetyl-CoA + L-Serine → CoA + O-Acetyl-L-serine  (cytosol)
   Genes: contig_156_pilon_pilon_168275_168934

2. Glutathione:protein-disulfide oxidoreductase, EC 1.8.4.2
   2 GSH + Insulin ⇌ Oxidized glutathione + Insulin dithiol  (cytosol)

3. Glutathione:protein-disulfide oxidoreductase, EC 1.8.4.2
   Oxidized glutathione + Protein dithiol ⇌ 2 GSH + Protein disulfide  (cytosol)

4. glutaredoxin reductase, EC 1.8.4.2
   2 GSH + glutaredoxin (oxidized) ⇌ Oxidized glutathione + glutaredoxin (reduced)  (cytosol)

Subsystem: L-cysteine biosynthesis VII (from S-sulfo-L-cysteine)